Fatty acid metabolism in an organism or community that the file does not name
Subsystem of Model Exported from COBRA Toolbox (emilpaulitz/PCM), a genome-scale metabolic model of an organism or community that the file does not name. It holds 3 reactions and 3 genes.

- 2 [FA0705] CoA 2:0 [Acetyl coenzyme A] + 4 H+, proton <=> CoA + Acetoacetyl-CoA in the chloroplast. acetyl-CoA:acetyl-CoA C-acetyltransferase (EC 2.3.1.16, 2.3.1.9), encoded by lcl_OU466858.1_prot_CAH2044819.1_1039. Evidence and GPR from Uniprot or BRENDA
- [FA0705] CoA 3:1;O2 [Malonyl-Coenzyme A] + holo-[acyl-carrier-protein] <=> CoA + Malonyl-acyl-carrier-protein in the chloroplast. malonyl-CoA:[acyl-carrier-protein] S-malonyltransferase (EC 2.3.1.39, 2.3.1.85, 2.3.1.86, 2.3.1.-), no gene assigned.
- H+, proton + Malonyl-acyl-carrier-protein + Acetyl-[acyl-carrier protein] <=> CO2, carbon dioxide + holo-[acyl-carrier-protein] + [FA0706] 4:0-acp [Acetoacetyl-(acyl-carrier-protein)] in the chloroplast. Acyl-[acyl-carrier-protein]:malonyl-[acyl-carrier-protein] C-acyltransferase (decarboxylating) (EC 2.3.1.41), encoded by lcl_OU466857.2_prot_CAH2036861.1_2397 or lcl_OU466861.1_prot_CAH2067326.1_2648.

Genes: lcl_OU466857.2_prot_CAH2036861.1_2397, lcl_OU466861.1_prot_CAH2067326.1_2648, lcl_OU466858.1_prot_CAH2044819.1_1039